Pathway: Phenylalanine, tyrosine and tryptophan biosynthesis - Pseudomonas chlororaphis PCL1606
KEGG pathway pcz00400
Organism: Pseudomonas chlororaphis PCL1606 (Prokaryotes > Bacteria > other Gammaproteobacteria > Pseudomonas)
Genes are placed on KEGG's reference pathway by orthology. The organism may not use every step.
Class: Metabolism > Amino acid metabolism

[Shikimate pathway, phosphoenolpyruvate + erythrose-4P => chorismate (module M00022, complete in this genome)]
Step 1: Phosphoenolpyruvate + D-Erythrose 4-phosphate => 2-Dehydro-3-deoxy-D-arabino-heptonate 7-phosphate. Phosphoenolpyruvate + D-Erythrose 4-phosphate + H2O <=> 2-Dehydro-3-deoxy-D-arabino-heptonate 7-phosphate + Orthophosphate (R01826, EC 2.5.1.54). Catalysed by 3-deoxy-7-phosphoheptulonate synthase: PCL1606_25150, PCL1606_19220, PCL1606_19020.
Step 2: 2-Dehydro-3-deoxy-D-arabino-heptonate 7-phosphate => 3-Dehydroquinate. 2-Dehydro-3-deoxy-D-arabino-heptonate 7-phosphate <=> 3-Dehydroquinate + Orthophosphate (R03083, EC 4.2.3.4). Catalysed by 3-dehydroquinate synthase: PCL1606_56320.
Step 3: 3-Dehydroquinate <=> 3-Dehydroshikimate. 3-Dehydroquinate <=> 3-Dehydroshikimate + H2O (R03084, EC 4.2.1.10). Catalysed by 3-dehydroquinate dehydratase II: PCL1606_08850, PCL1606_54200.
Step 4: 3-Dehydroshikimate <=> Shikimate. Shikimate + NADP+ <=> 3-Dehydroshikimate + NADPH + H+ (R02413, EC 1.1.1.25). Catalysed by shikimate dehydrogenase: PCL1606_60510.
Step 5: Shikimate => Shikimate 3-phosphate. ATP + Shikimate <=> ADP + Shikimate 3-phosphate (R02412, EC 2.7.1.71). Catalysed by shikimate kinase: PCL1606_56330.
Step 6: Shikimate 3-phosphate <=> 5-O-(1-Carboxyvinyl)-3-phosphoshikimate. Phosphoenolpyruvate + Shikimate 3-phosphate <=> Orthophosphate + 5-O-(1-Carboxyvinyl)-3-phosphoshikimate (R03460, EC 2.5.1.19). Catalysed by cyclohexadieny/prephenate dehydrogenase / 3-phosphoshikimate 1-carboxyvinyltransferase: PCL1606_18630.
Step 7: 5-O-(1-Carboxyvinyl)-3-phosphoshikimate => Chorismate. 5-O-(1-Carboxyvinyl)-3-phosphoshikimate <=> Chorismate + Orthophosphate (R01714, EC 4.2.3.5). Catalysed by chorismate synthase: PCL1606_18240.

[Tryptophan biosynthesis, chorismate => tryptophan (module M00023, complete in this genome)]
Step 1: Chorismate => Anthranilate. Chorismate + Ammonia <=> Anthranilate + Pyruvate + H2O (R00985, EC 4.1.3.27). Catalysed by anthranilate synthase component I: PCL1606_06620; anthranilate synthase component II: PCL1606_06640. Alternatively: Chorismate + L-Glutamine <=> Anthranilate + Pyruvate + L-Glutamate (R00986, EC 4.1.3.27). Catalysed by anthranilate synthase component I: PCL1606_06620; anthranilate synthase component II: PCL1606_06640.
Step 2: Anthranilate <=> N-(5-Phospho-D-ribosyl)anthranilate. N-(5-Phospho-D-ribosyl)anthranilate + Diphosphate <=> Anthranilate + 5-Phospho-alpha-D-ribose 1-diphosphate (R01073, EC 2.4.2.18). Catalysed by anthranilate phosphoribosyltransferase: PCL1606_06650.
Step 3: N-(5-Phospho-D-ribosyl)anthranilate <=> 1-(2-Carboxyphenylamino)-1-deoxy-D-ribulose 5-phosphate (R03509, EC 5.3.1.24). Catalysed by phosphoribosylanthranilate isomerase: PCL1606_39810.
Step 4: 1-(2-Carboxyphenylamino)-1-deoxy-D-ribulose 5-phosphate <=> Indoleglycerol phosphate. 1-(2-Carboxyphenylamino)-1-deoxy-D-ribulose 5-phosphate <=> Indoleglycerol phosphate + CO2 + H2O (R03508, EC 4.1.1.48). Catalysed by indole-3-glycerol phosphate synthase: PCL1606_06660.
Step 5: Indoleglycerol phosphate <=> L-Tryptophan. L-Serine + Indoleglycerol phosphate <=> L-Tryptophan + D-Glyceraldehyde 3-phosphate + H2O (R02722, EC 4.2.1.20). Catalysed by tryptophan synthase alpha chain: PCL1606_60430; tryptophan synthase beta chain: PCL1606_60420.

[Phenylalanine biosynthesis, chorismate => phenylpyruvate => phenylalanine (module M00024, complete in this genome)]
Step 1: Chorismate <=> Prephenate (R01715, EC 5.4.99.5). Catalysed by chorismate mutase: PCL1606_57020; chorismate mutase / prephenate dehydratase: PCL1606_18610.
Step 2: Prephenate => Phenylpyruvate. Prephenate <=> Phenylpyruvate + H2O + CO2 (R01373, EC 4.2.1.51, 4.2.1.91). Catalysed by cyclohexadienyl dehydratase: PCL1606_46350; chorismate mutase / prephenate dehydratase: PCL1606_18610.
Step 3: Phenylpyruvate <=> L-Phenylalanine. L-Phenylalanine + 2-Oxoglutarate <=> Phenylpyruvate + L-Glutamate (R00694, EC 2.6.1.1, 2.6.1.57, 2.6.1.9). Catalysed by aspartate aminotransferase: PCL1606_44990; histidinol-phosphate aminotransferase: PCL1606_18620, PCL1606_51610; aromatic-amino-acid transaminase: PCL1606_40050.

[Tyrosine biosynthesis, chorismate => arogenate => tyrosine (module M00040, complete in this genome)]
Step 1: Chorismate <=> Prephenate. Reaction R01715 (PCL1606_57020, PCL1606_18610), as in step 1 of module M00024.
Step 2: Prephenate => L-Arogenate. Oxaloacetate + L-Arogenate <=> L-Aspartate + Prephenate (R01731, EC 2.6.1.57). Catalysed by aromatic-amino-acid transaminase: PCL1606_40050.
Step 3: L-Arogenate => L-Tyrosine. L-Arogenate + NAD+ <=> L-Tyrosine + CO2 + NADH + H+ (R00732, EC 1.3.1.43). Catalysed by cyclohexadieny/prephenate dehydrogenase / 3-phosphoshikimate 1-carboxyvinyltransferase: PCL1606_18630.

[Tyrosine biosynthesis, chorismate => HPP => tyrosine (module M00025, partly present)]
Step 1: Chorismate <=> Prephenate. Reaction R01715 (PCL1606_57020, PCL1606_18610), as in step 1 of module M00024.
Step 2: Prephenate <=> 3-(4-Hydroxyphenyl)pyruvate. Prephenate + NAD+ <=> 3-(4-Hydroxyphenyl)pyruvate + CO2 + NADH + H+ (R01728, EC 1.3.1.12). Catalysed by cyclohexadieny/prephenate dehydrogenase / 3-phosphoshikimate 1-carboxyvinyltransferase: PCL1606_18630.
Step 3: 3-(4-Hydroxyphenyl)pyruvate <=> L-Tyrosine. L-Tyrosine + 2-Oxoglutarate <=> 3-(4-Hydroxyphenyl)pyruvate + L-Glutamate (R00734, EC 2.6.1.1, 2.6.1.57, 2.6.1.9). Catalysed by aspartate aminotransferase: PCL1606_44990; histidinol-phosphate aminotransferase: PCL1606_18620, PCL1606_51610; aromatic-amino-acid transaminase: PCL1606_40050.

[Further reactions]
  L-Arogenate => L-Phenylalanine. L-Arogenate <=> L-Phenylalanine + H2O + CO2 (R00691, EC 4.2.1.51, 4.2.1.91). Catalysed by cyclohexadienyl dehydratase: PCL1606_46350; chorismate mutase / prephenate dehydratase: PCL1606_18610.
  3-Dehydroshikimate => 3,4-Dihydroxybenzoate. 3-Dehydroshikimate <=> 3,4-Dihydroxybenzoate + H2O (R01627, EC 4.2.1.118). Catalysed by 3-dehydroshikimate dehydratase: PCL1606_08800.
  Shikimate <=> 3-Dehydroshikimate. Shikimate + PQQ <=> 3-Dehydroshikimate + PQQH2 (R02415, EC 1.1.5.8). Catalysed by quinate dehydrogenase (quinone): PCL1606_05900.
  Shikimate <=> 3-Dehydroshikimate. Shikimate + NAD+ <=> 3-Dehydroshikimate + NADH + H+ (R06847, EC 1.1.1.24). Catalysed by quinate/shikimate dehydrogenase (NAD+): PCL1606_08840.
  Indoleglycerol phosphate <=> Indole. Indoleglycerol phosphate <=> Indole + D-Glyceraldehyde 3-phosphate (R02340, EC 4.2.1.20). Catalysed by tryptophan synthase alpha chain: PCL1606_60430; tryptophan synthase beta chain: PCL1606_60420.
  Indole => L-Tryptophan. L-Serine + Indole <=> L-Tryptophan + H2O (R00674, EC 4.2.1.20). Catalysed by tryptophan synthase alpha chain: PCL1606_60430; tryptophan synthase beta chain: PCL1606_60420.
  L-Phenylalanine => L-Tyrosine. Tetrahydrobiopterin + L-Phenylalanine + Oxygen <=> Dihydrobiopterin + L-Tyrosine + H2O (R01795, EC 1.14.16.1). Catalysed by phenylalanine-4-hydroxylase: PCL1606_44970.
  Quinate <=> 3-Dehydroquinate. Quinate + NAD+ <=> 3-Dehydroquinate + NADH + H+ (R01872, EC 1.1.1.24). Catalysed by quinate/shikimate dehydrogenase (NAD+): PCL1606_08840.
  Quinate <=> 3-Dehydroquinate. Quinate + PQQ <=> PQQH2 + 3-Dehydroquinate (R01873, EC 1.1.5.8). Catalysed by quinate dehydrogenase (quinone): PCL1606_05900.

[Compounds on the reference map, across all species]
Phosphoenolpyruvate; L-Tryptophan; L-Phenylalanine; L-Tyrosine; Anthranilate; 5-Phospho-alpha-D-ribose 1-diphosphate; Phenylpyruvate; 3,4-Dihydroxybenzoate; Chorismate; Prephenate; D-Erythrose 4-phosphate; Quinate; D-Fructose 1,6-bisphosphate; L-Aspartate 4-semialdehyde; Indole; Shikimate; 3-Hydroxybenzoate; L-Arogenate; 3-Dehydroquinate; D-Fructose 1-phosphate; 3-(4-Hydroxyphenyl)pyruvate; 5-O-(1-Carboxyvinyl)-3-phosphoshikimate; 1-(2-Carboxyphenylamino)-1-deoxy-D-ribulose 5-phosphate; 3-Dehydroshikimate; Shikimate 3-phosphate; Indoleglycerol phosphate; N-(5-Phospho-D-ribosyl)anthranilate; 2-Dehydro-3-deoxy-D-arabino-heptonate 7-phosphate; 6-Deoxy-5-ketofructose 1-phosphate; 2-Amino-3,7-dideoxy-D-threo-hept-6-ulosonic acid; L-Homophenylalanine; 2-Oxo-4-phenylbutyric acid; 2-Benzylmalic acid; 3-Benzylmalic acid; (4R,5R)-4,5-Dihydroxycyclohexa-1(6),2-diene-1-carboxylate

[Modules complete in this genome]
  Shikimate pathway, phosphoenolpyruvate + erythrose-4P => chorismate (M00022)
  Tryptophan biosynthesis, chorismate => tryptophan (M00023)
  Phenylalanine biosynthesis, chorismate => phenylpyruvate => phenylalanine (M00024)
  Tyrosine biosynthesis, chorismate => arogenate => tyrosine (M00040)

[Related pathways]
  Glycolysis / Gluconeogenesis; Pentose phosphate pathway; Ubiquinone and other terpenoid-quinone biosynthesis; Tyrosine metabolism; Phenylalanine metabolism; Benzoate degradation; Tryptophan metabolism; Staurosporine biosynthesis; Folate biosynthesis; Biosynthesis of siderophore group nonribosomal peptides
